A KEGG organism pathway
Organism: Serratia marcescens subsp. marcescens Db11 (Prokaryotes > Bacteria > Enterobacteria > Serratia)
Genes are placed on KEGG's reference pathway by orthology. The organism may not use every step.

Interactions and regulation (reference wiring, genes placed by orthology)
- qseC activates qseB, kdpE and SMDB11_3039 [glrR] by phosphorylation.
- SMDB11_3039 [glrR] indirectly represses expression of SMDB11_0585 [fusK] and SMDB11_0586 [fusR].
- qseB induces expression of flhD and flhC.
- qseB represses expression of SMDB11_0585 [fusK] and SMDB11_0586 [fusR].
- SMDB11_3041 [glrK] activates SMDB11_3039 [glrR] by phosphorylation.
- luxS is linked to R-THMF (relation type not given).
- SMDB11_0585 [fusK] activates SMDB11_0586 [fusR] by phosphorylation.
- SMDB11_3975 [expR]/SMDB11_4618 [expR] induces expression of SMDB11_3975 [expR]/SMDB11_4618 [expR].
- SMDB11_3975 [expR]/SMDB11_4618 [expR] represses expression of SMDB11_3975 [expR]/SMDB11_4618 [expR] and rcsA/SMDB11_2895 [rcsA].
- SMDB11_3968 [rpfF] is linked to SMDB11_3967 [gmr] via cis-2-Dodecenoic acid.
- crp induces expression of zur.

Genes
- luxS (SMDB11_0167): S-ribosylhomocysteinase [K07173; EC 4.4.1.21]
- hfq (SMDB11_4482): HF-I, host factor for RNA phage Q beta replication [K03666]
- trpE (SMDB11_1933): component I of anthranilate synthase [K01657; EC 4.1.3.27]
- trpG (SMDB11_1934): anthranilate synthase component 2 [K01658; EC 4.1.3.27]
- aroG (SMDB11_0532): 3-deoxy-D-arabino-heptulosonate-7-phosphatesynthase,phenylalanine repressible [K01626; EC 2.5.1.54]
- aroF (SMDB11_0179): 3-deoxy-D-arabino-heptulosonate-7-phosphatesynthase,tyrosine-repressible [K01626; EC 2.5.1.54]
- aroH (SMDB11_1446): phospho-2-dehydro-3-deoxyheptonate aldolase,Trp-sensitive [K01626; EC 2.5.1.54]
- qseC (SMDB11_3401): two-component system sensor kinase [K07645; EC 2.7.13.3]
- qseB (SMDB11_3402): two-component system response regulator [K07666]
- SMDB11_3041: two-component system sensor kinase [K07711; EC 2.7.13.3]
- SMDB11_3039: sigma-54 dependent transcriptional regulator [K07715]
- flhD (SMDB11_2238): DNA-binding transcriptional dual regulator with FlhC [K02403]
- flhC (SMDB11_2237): DNA-binding transcriptional dual regulator with FlhD [K02402]
- kdpE (SMDB11_0487): DNA-binding response regulator in two-component regulatory system with KdpD [K07667]
- SMDB11_0585: two-component response regulator [K20263; EC 2.7.13.3]
- SMDB11_0586: putative N-acetyltransferase [K20264]
- lsrK (SMDB11_0647): autoinducer-2 kinase LsrK [K11216; EC 2.7.1.189]
- lsrG (SMDB11_0648): autoinducer-2 modifying protein LsrG [K11530; EC 5.3.1.32]
- SMDB11_2471: LuxR-family transcriptional regulator [K18098]
- SMDB11_3743: putative ABC transporter, substrate-binding protein [K02055]
- SMDB11_3034: ABC transporter, substrate-binding protein [K02055]
- SMDB11_2434: hypothetical protein [K02055]
- SMDB11_3740: ABC transporter, permease protein [K02053]
- SMDB11_3031: ABC transporter, permease protein [K02053]
- SMDB11_3741: ABC transporter, permease protein [K02054]
- SMDB11_3032: ABC transporter, permease protein [K02054]
- SMDB11_3739: ABC transporter, ATP-binding protein [K02052]
- SMDB11_3033: ABC transporter, ATP-binding protein [K02052]
- livK (SMDB11_4325): leucine/isoleucine/valine transporter subunit [K01999]
- SMDB11_1798: ABC transporter, substrate-binding protein [K01999]
- SMDB11_2500: ABC transporter, substrate-binding protein [K01999]
- livH (SMDB11_4326): leucine/isoleucine/valine transporter subunit [K01997]
- SMDB11_1794: ABC transporter, permease protein [K01997]
- SMDB11_2499: leucine/isoleucine/valine transporter subunit [K01997]
- SMDB11_2498: leucine/isoleucine/valine transporter subunit [K01998]
- SMDB11_1795: ABC transporter, permease protein [K01998]
- livM (SMDB11_4327): leucine/isoleucine/valine transporter subunit [K01998]
- SMDB11_2497: leucine/isoleucine/valine transporter subunit [K01995]
- livG (SMDB11_4328): leucine/isoleucine/valine transporter subunit [K01995]
- SMDB11_1796: ABC transporter, ATP-binding protein [K01995]
- SMDB11_2496: leucine/isoleucine/valine transporter subunit [K01996]
- SMDB11_1797: ABC transporter, ATP-binding protein [K01996]
- livF (SMDB11_4329): leucine/isoleucine/valine transporter subunit [K01996]
- SMDB11_3975: putative quorum-sensing LuxR-family transcriptional regulator [K19734]
- SMDB11_4618: putative quorum-sensing LuxR-family transcriptional regulator [K19734]
- SMDB11_2895: LuxR-family transcriptional regulator [K07781]
- rcsA (SMDB11_2329): colanic acid capsular biosynthesis activation protein A [K07781]
- SMDB11_3968: enoyl-CoA hydratase/isomerase family protein [K13816]
- SMDB11_3967: modulator of Rnase II stability [K14051; EC 3.1.4.52]
- fadD (SMDB11_2027): long-chain-fatty-acid--CoA ligase [K01897; EC 6.2.1.3]
- SMDB11_0060: putative AMP-binding enzyme [K01897; EC 6.2.1.3]
- crp (SMDB11_3828): DNA-binding transcriptional dual regulator [K10914]
- zur (SMDB11_3711): zinc uptake regulation protein [K09823]
- ribA (SMDB11_1918): GTP cyclohydrolase II [K01497; EC 3.5.4.25]
- ribD (SMDB11_0319): fused diaminohydroxyphosphoribosylaminopyrimidine deaminase and 5-amino-6-(5-phosphoribosylamino) uracilreductase [K11752; EC 3.5.4.26, 1.1.1.193]
- SMDB11_2409: putative membrane protein [K09936]
- SMDB11_1059: multidrug efflux pump [K18306]
- SMDB11_1060: multidrug efflux pump [K18307]
- SMDB11_1741: multidrug efflux lipoprotein [K18139]
- oppA (SMDB11_1970): oligopeptide ABC transporter, substrate-binding protein [K15580]
- SMDB11_1971: oligopeptide ABC transporter, substrate-binding protein [K15580]
- mppA (SMDB11_1864): periplasmic murein peptide-binding protein [K15580]
- SMDB11_1778: putative oligopeptide transporter [K15580]
- oppB (SMDB11_1969): oligopeptide transporter subunit [K15581]
- oppC (SMDB11_1968): oligopeptide transporter subunit [K15582]
- oppD (SMDB11_1967): oligopeptide transporter subunit [K15583]
- oppF (SMDB11_1966): oligopeptide ABC transporter, ATP-binding protein [K10823]
- SMDB11_2126: putative oligopeptide ABC transporter,substrate-binding protein [K02035]
- SMDB11_2162: ABC transporter, substrate-binding protein [K02035]
- SMDB11_2167: ABC transporter, substrate-binding protein [K02035]
- SMDB11_4607: putative extracellular substrate-binding protein [K02035]
- SMDB11_2443: ABC transporter, substrate-binding protein [K02035]
- SMDB11_2125: putative oligopeptide ABC transporter, permease protein [K02033]
- SMDB11_2166: ABC transporter, permease protein [K02033]
- SMDB11_2442: ABC transporter, permease protein [K02033]
- SMDB11_2124: putative oligopeptide ABC transporter, permease protein [K02034]
- SMDB11_2165: ABC transporter, permease protein [K02034]
- SMDB11_2441: ABC transporter, permease protein [K02034]
- SMDB11_2164: ABC transporter, ATP-binding protein [K02031]
- SMDB11_2440: ABC transporter, ATP-binding protein [K02031]
- SMDB11_2123: putative oligopeptide ABC transporter,ATP-binding protein [K02031]
- SMDB11_2122: putative oligopeptide ABC transporter,ATP-binding protein [K02032]
- SMDB11_2163: ABC transporter, ATP-binding protein [K02032]
- oxaA (SMDB11_4150): putative membrane protein [K03217]
- secE (SMDB11_4371): preprotein translocase membrane subunit [K03073]
- secG (SMDB11_4538): preprotein translocase membrane subunit [K03075]
- secY (SMDB11_3775): preprotein translocase membrane subunit [K03076]
- SMDB11_0314: SecYEG protein translocase auxiliary subunit [K03210]
- secA (SMDB11_0084): preprotein translocase subunit, ATPase [K03070; EC 7.4.2.8]
- ftsY (SMDB11_4317): cell division protein FtsY [K03110]
- secB (SMDB11_4041): protein export chaperone [K03071]
- ffh (SMDB11_0170): signal recognition particle component with 4.5S RNA ffs [K03106; EC 3.6.5.4]
- SMDB11_3467: putative phospholipase [K01114; EC 3.1.4.3]

Name of this pathway: Quorum sensing - Serratia marcescens subsp. marcescens Db11
KEGG pathway smac02024
Class: Cellular Processes > Cellular community - prokaryotes

Quorum sensing (QS) is a regulatory system that allows bacteria to share information about cell density and adjust gene expression accordingly. All QS bacteria produce and release chemical signal molecules called autoinducers (AIs) that increase in concentration as a function of cell density. The most commonly studied AIs belong to one of the following three categories: acylated homoserine lactones, also referred to as AI-1, used by Gram-negative bacteria; peptide signals, used by Gram-positive bacteria; and AI-2, used by both Gram-negative and Gram-positive bacteria. QS can be divided into at least 4 steps: production of AIs by the bacterial cell; release of AIs, either actively or passively, into the surrounding environment; recognition of AIs by specific receptors; and leading to changes in gene regulation once they exceed a threshold concentration. The processes controlled by QS include virulence, competence, conjugation, antibiotic production, motility, sporulation, and biofilm formation.
